SRR9205770.asm1 (Gibbons-Lab/2021_microbiome_course_data): Transport, solvent extrusion
Organism: an organism or community that the file does not name
15 reactions and 6 genes.
The model file names no subsystems; reactions are grouped by the subsystem or pathway that their identifiers have in BiGG, VMH, KEGG or MetaCyc, so a group may be only a fragment of its pathway.

reaction | equation | compartment | EC | gene rule | PMID
Ampicilin  transport out via proton antiport TtgABC system  cytoplasmexternal | Ampicillin [cytosol] + H+ [periplasm] => Ampicillin [extracellular space] + H+ [cytosol] | several | - | k141_17_8 or (k141_105_349 and k141_114_47 and k141_67_273) | -
Ampicilin  transport out via proton antiport TtgABC system  periplasmexternal | Ampicillin [periplasm] + H+ [periplasm] => Ampicillin [extracellular space] + H+ [cytosol] | several | - | k141_17_8 or (k141_105_349 and k141_114_47 and k141_67_273) | -
Chloramphenicol extrusion | Chloramphenicol [cytosol] + H+ [periplasm] => Chloramphenicol [extracellular space] + H+ [cytosol] | several | - | k141_17_8 or (k141_105_349 and k141_114_47 and k141_67_273) | -
Formaldehyde extrusion pump | Formaldehyde [cytosol] + H+ [periplasm] => Formaldehyde [extracellular space] + H+ [cytosol] | several | - | k141_105_347 and k141_105_349 and k141_67_273 | -
Formaldehyde extrusion  pp | Formaldehyde [cytosol] + H+ [periplasm] => Formaldehyde [periplasm] + H+ [cytosol] | several | - | k141_67_79 | -
Indole 3 acetic acid export  periplasm | H+ [periplasm] + Indole 3 acetate [cytosol] => H+ [cytosol] + Indole 3 acetate [periplasm] | several | - | - | -
Indole transport out via proton antiport  cytosolexternal | H+ [periplasm] + Indole [cytosol] => H+ [cytosol] + Indole [extracellular space] | several | - | k141_17_8 or (k141_105_349 and k141_114_47 and k141_67_273) | -
Indole transport out via proton antiport  periplasmexternal | H+ [periplasm] + Indole [periplasm] => H+ [cytosol] + Indole [extracellular space] | several | - | k141_17_8 or (k141_105_349 and k141_114_47 and k141_67_273) | -
M xylene  transport out via proton antiport  cytosolexternal | H+ [periplasm] + M-Xylene [cytosol] => H+ [cytosol] + M-Xylene [extracellular space] | several | - | k141_17_8 or (k141_105_349 and k141_114_47 and k141_67_273) | -
M xylene transport out via proton antiport  periplasmexternal | H+ [periplasm] + M-Xylene [periplasm] => H+ [cytosol] + M-Xylene [extracellular space] | several | - | k141_17_8 or (k141_105_349 and k141_114_47 and k141_67_273) | -
P xylene  transport out via proton antiport  cytosolexternal | H+ [periplasm] + P-methyltoluene [cytosol] => H+ [cytosol] + P-methyltoluene [extracellular space] | several | - | k141_17_8 or (k141_105_349 and k141_114_47 and k141_67_273) | -
P xylene transport out via proton antiport  periplasmexternal | H+ [periplasm] + P-methyltoluene [periplasm] => H+ [cytosol] + P-methyltoluene [extracellular space] | several | - | k141_17_8 or (k141_105_349 and k141_114_47 and k141_67_273) | -
Toluene  transport out via proton antiport  cytosolexternal | H+ [periplasm] + Toluene [cytosol] => H+ [cytosol] + Toluene [extracellular space] | several | - | k141_17_8 or (k141_105_349 and k141_114_47 and k141_67_273) | -
Toluene transport out via proton antiport  periplasmexternal | H+ [periplasm] + Toluene [periplasm] => H+ [cytosol] + Toluene [extracellular space] | several | - | k141_17_8 or (k141_105_349 and k141_114_47 and k141_67_273) | -
Tetracycline transport via TtgABC  system | H+ [periplasm] + Tetracycline [cytosol] => H+ [cytosol] + Tetracycline [extracellular space] | several | - | k141_17_8 or (k141_105_349 and k141_114_47 and k141_67_273) | -

Genes: k141_17_8, k141_105_349, k141_114_47, k141_67_273, k141_105_347, k141_67_79